One subsystem of Pichia pastoris genome-scale metabolic model (pkocabas80/iPichia2), a genome-scale metabolic model of Komagataella pastoris: 12 reactions and 9 genes.

- 2-oxoglutarate + l-alanine ⇌ pyruvate + l-glutamate in the mitochondria. L-alanine transaminase, mitochondrial (EC 2.6.1.2), encoded by PAS_chr3_0482.
- 2-oxoglutarate + l-aspartate ⇌ l-glutamate + oxaloacetate in the mitochondria. aspartate transaminase (EC 2.6.1.1), encoded by PAS_chr1-1_0200.
- H2O + oxygen + l-aspartate → ammonium + Hydrogen peroxide + oxaloacetate in the cytosol. L-aspartate oxidase (EC 1.4.3.2), encoded by PAS_chr3_0406.
- 2-oxoglutarate + l-aspartate ⇌ l-glutamate + oxaloacetate in the cytosol. aspartate transaminase (EC 2.6.1.1), encoded by PAS_chr4_0974.
- 2-oxoglutarate + l-alanine ⇌ l-glutamate + pyruvate in the cytosol. L-alanine transaminase (EC 2.6.1.2), encoded by PAS_chr3_0482.
- oxygen + H2O + d-alanine → Hydrogen peroxide + ammonium + pyruvate in the peroxisome. D-Alanine Oxidase (EC 1.4.3.3), encoded by PAS_chr3_0406.
- oxygen + tetracosanoyl-coa → Hydrogen peroxide + trans-tetracosa-2-enoyl-coa in the peroxisome. Docosanoyl-CoA[x]:oxygen 2-oxidoreductase (EC 1.3.3.6), encoded by PAS_chr1-4_0538.
- H2O + l-glutamine + ATP + l-aspartate → diphosphate + h+ + l-glutamate + AMP + l-asparagine in the cytosol. asparagine synthase (glutamine-hydrolysing) (EC 6.3.5.4), encoded by PAS_chr3_0675.
- ATP + l-aspartate → ADP + 4-phospho-l-aspartate in the cytosol. aspartate kinase, irreversible (EC 2.7.2.4), encoded by PAS_chr4_0150.
- h+ + Nicotinamide adenine dinucleotide phosphate - reduced + 4-phospho-l-aspartate → phosphate + Nicotinamide adenine dinucleotide phosphate + l-aspartate 4-semialdehyde in the cytosol. aspartate-semialdehyde dehydrogenase, irreversible (EC 1.2.1.11), encoded by PAS_chr3_0471.
- 2-oxoglutarate + l-aspartate ⇌ oxaloacetate + l-glutamate in the peroxisome. aspartate transaminase, peroxisomal (EC 2.6.1.1), encoded by PAS_chr4_0974.
- s-adenosyl-l-methionine + l-homocysteine → h+ + l-methionine + s-adenosyl-l-homocysteine in the cytosol. homocysteine S-methyltransferase (EC 2.1.1.10), encoded by PAS_chr4_0664.

Genes: PAS_chr3_0482, PAS_chr3_0406, PAS_chr1-4_0538, PAS_chr3_0471, PAS_chr3_0675, PAS_chr4_0150, PAS_chr4_0974, PAS_chr1-1_0200, PAS_chr4_0664

Subsystem: Alanine and Aspartate Metabolism